One subsystem of Desulfovibrio piger ATCC 29098 (cgj-tang/MAMBO_MCMC_run), a genome-scale metabolic model of Desulfovibrio piger ATCC 29098: 16 reactions and 19 genes.
The model file names no subsystems; reactions are grouped by the subsystem or pathway that their identifiers have in BiGG, VMH, KEGG or MetaCyc, so a group may be only a fragment of its pathway.

- D-Glycerate 2-phosphate <-> H2O + Phosphoenolpyruvate in the cytosol. enolase (EC 4.2.1.11), encoded by 411464.8.peg.1575 [g186].
- ADP + H+ + Phosphoenolpyruvate -> ATP + pyruvate in the cytosol. pyruvate kinase (EC 3.4.2.1), encoded by 0000000.0.peg.168 [g435].
- (S)-lactate + NAD+ <-> H+ + NADH + pyruvate in the cytosol. L-lactate dehydrogenase (EC 1.1.1.27), no gene assigned.
- ATP + H2O + pyruvate -> AMP + 2 H+ + Phosphoenolpyruvate + phosphate in the cytosol. phosphoenolpyruvate synthase (EC 2.7.9.2), encoded by 0000000.0.peg.877 [g415].
- beta-D-glucose 6-phosphate <-> D-Fructose 6-phosphate in the cytosol. beta-D-Glucose 6-phosphate ketol-isomerase (EC 5.3.1.9), encoded by 0000000.0.peg.2382 [g220].
- ATP + D-Fructose 6-phosphate -> ADP + D-Fructose 1,6-bisphosphate + H+ in the cytosol. phosphofructokinase (EC 2.7.1.11), encoded by 411464.8.peg.467 [g376].
- D-Fructose 1,6-bisphosphate <-> Dihydroxyacetone phosphate + Glyceraldehyde 3-phosphate in the cytosol. fructose-bisphosphate aldolase (EC 4.1.2.13), encoded by 411464.8.peg.2141 [g194].
- Dihydroxyacetone phosphate <-> Glyceraldehyde 3-phosphate in the cytosol. triose-phosphate isomerase (EC 5.3.1.1), encoded by 411464.8.peg.436 [g500].
- Glyceraldehyde 3-phosphate + NAD+ + phosphate <-> 3-Phospho-D-glyceroyl phosphate + H+ + NADH in the cytosol. glyceraldehyde-3-phosphate dehydrogenase (EC 1.2.1.12), encoded by 411464.8.peg.1566 [g223] or 411464.8.peg.2142 [g224].
- 3-Phospho-D-glycerate + ATP <-> 3-Phospho-D-glyceroyl phosphate + ADP in the cytosol. phosphoglycerate kinase (EC 2.7.2.3), encoded by 411464.8.peg.1868 [g386].
- D-Fructose 1,6-bisphosphate + H2O -> D-Fructose 6-phosphate + phosphate in the cytosol. fructose-bisphosphatase (EC 3.1.3.11), encoded by 411464.8.peg.1210 [g196] or 411464.8.peg.812 [g197].
- D-Fructose 6-phosphate + Diphosphate -> D-Fructose 1,6-bisphosphate + H+ + phosphate in the cytosol. Pyrophosphate--fructose 6-phosphate 1-phosphotransferase, beta subunit (EC 2.7.1.90), encoded by 0000000.0.peg.467 [g377].
- D-Glucose 6-phosphate <-> D-Fructose 6-phosphate in the cytosol. glucose-6-phosphate isomerase (EC 5.3.1.9), encoded by 411464.8.peg.2382 [g385].
- Dihydrolipolprotein + NAD+ -> H+ + Lipoylprotein + NADH in the cytosol. glycine-cleavage complex (EC 1.8.1.4), encoded by 0000000.0.peg.1802 [g229] and 0000000.0.peg.1803 [g226] and 0000000.0.peg.1804 [g227].
- dihydrolipoamide + NAD+ -> H+ + lipoamide + NADH in the cytosol. pyruvate dehydrogenase (dihydrolipoamide dehydrogenase) (EC 1.8.1.4), encoded by 0000000.0.peg.834 [g374].
- D-Glycerate 2-phosphate <-> 3-Phospho-D-glycerate in the cytosol. phosphoglycerate mutase (EC 5.4.2.1), encoded by 411464.8.peg.206 [g390].

Subsystem: Glycolysis / Gluconeogenesis